Biosynthesis of amino acids - Denitrobacterium detoxificans
KEGG pathway ddt01230
Organism: Denitrobacterium detoxificans (Prokaryotes > Bacteria > Actinomycetota > Denitrobacterium)
Derived from the reference map by orthology, which does not show that the pathway is active here.
Class: Pathway map

This map presents a modular architecture of the biosynthesis pathways of twenty amino acids, which may be viewed as consisting of the core part and its extensions. The core part is the KEGG module for conversion of three-carbon compounds from glyceraldehyde-3P to pyruvate, together with the pathways around serine and glycine. This KEGG module is the most conserved one in the KEGG MODULE database and is found in almost all the completely sequenced genomes. The extensions are the pathways containing the reaction modules RM001, RM033, RM032, and RM002 for biosynthesis of branched-chain amino acids (left) and basic amino acids (bottom), and the pathways for biosynthesis of histidine and aromatic amino acids (top right). It is interesting to note that the so-called essential amino acids that cannot be synthesized in human and other organisms generally appear in these extensions. Furthermore, the bottom extension of basic amino acids appears to be most divergent containing multiple pathways for lysine biosynthesis and multiple gene sets for arginine biosynthesis.

Lysine biosynthesis, DAP aminotransferase pathway, aspartate => lysine (module M00527, complete in this genome):
1) L-Aspartate => 4-Phospho-L-aspartate. ATP + L-Aspartate <=> ADP + 4-Phospho-L-aspartate (R00480, EC 2.7.2.4). Catalysed by aspartate kinase: AAY81_02325.
2) 4-Phospho-L-aspartate => L-Aspartate 4-semialdehyde. L-Aspartate 4-semialdehyde + Orthophosphate + NADP+ <=> 4-Phospho-L-aspartate + NADPH + H+ (R02291, EC 1.2.1.11). Catalysed by aspartate-semialdehyde dehydrogenase: AAY81_02330.
3) L-Aspartate 4-semialdehyde => (2S,4S)-4-Hydroxy-2,3,4,5-tetrahydrodipicolinate. L-Aspartate 4-semialdehyde + Pyruvate <=> (2S,4S)-4-Hydroxy-2,3,4,5-tetrahydrodipicolinate + H2O (R10147, EC 4.3.3.7). Catalysed by 4-hydroxy-tetrahydrodipicolinate synthase: AAY81_05810.
4) (2S,4S)-4-Hydroxy-2,3,4,5-tetrahydrodipicolinate => 2,3,4,5-Tetrahydrodipicolinate. 2,3,4,5-Tetrahydrodipicolinate + NAD+ + H2O <=> (2S,4S)-4-Hydroxy-2,3,4,5-tetrahydrodipicolinate + NADH + H+ (R04198, EC 1.17.1.8). Catalysed by 4-hydroxy-tetrahydrodipicolinate reductase: AAY81_05815. Alternatively: 2,3,4,5-Tetrahydrodipicolinate + NADP+ + H2O <=> (2S,4S)-4-Hydroxy-2,3,4,5-tetrahydrodipicolinate + NADPH + H+ (R04199, EC 1.17.1.8). Catalysed by 4-hydroxy-tetrahydrodipicolinate reductase: AAY81_05815.
5) 2,3,4,5-Tetrahydrodipicolinate => LL-2,6-Diaminoheptanedioate. LL-2,6-Diaminoheptanedioate + 2-Oxoglutarate <=> 2,3,4,5-Tetrahydrodipicolinate + L-Glutamate + H2O (R07613, EC 2.6.1.83). Catalysed by LL-diaminopimelate aminotransferase: AAY81_08445.
6) LL-2,6-Diaminoheptanedioate <=> meso-2,6-Diaminoheptanedioate (R02735, EC 5.1.1.7). Catalysed by diaminopimelate epimerase: AAY81_05735.
7) meso-2,6-Diaminoheptanedioate => L-Lysine. meso-2,6-Diaminoheptanedioate <=> L-Lysine + CO2 (R00451, EC 4.1.1.20). Catalysed by diaminopimelate decarboxylase: AAY81_08765.

Tryptophan biosynthesis, chorismate => tryptophan (module M00023, complete in this genome):
1) Chorismate => Anthranilate. Chorismate + Ammonia <=> Anthranilate + Pyruvate + H2O (R00985, EC 4.1.3.27). Catalysed by anthranilate synthase component I: AAY81_01995; anthranilate synthase component II: AAY81_02000. Alternatively: Chorismate + L-Glutamine <=> Anthranilate + Pyruvate + L-Glutamate (R00986, EC 4.1.3.27). Catalysed by anthranilate synthase component I: AAY81_01995; anthranilate synthase component II: AAY81_02000.
2) Anthranilate => N-(5-Phospho-D-ribosyl)anthranilate. N-(5-Phospho-D-ribosyl)anthranilate + Diphosphate <=> Anthranilate + 5-Phospho-alpha-D-ribose 1-diphosphate (R01073, EC 2.4.2.18). Catalysed by anthranilate phosphoribosyltransferase: AAY81_02005.
3) N-(5-Phospho-D-ribosyl)anthranilate <=> 1-(2-Carboxyphenylamino)-1-deoxy-D-ribulose 5-phosphate (R03509, EC 5.3.1.24). Catalysed by phosphoribosylanthranilate isomerase: AAY81_02015.
4) 1-(2-Carboxyphenylamino)-1-deoxy-D-ribulose 5-phosphate => Indoleglycerol phosphate. 1-(2-Carboxyphenylamino)-1-deoxy-D-ribulose 5-phosphate <=> Indoleglycerol phosphate + CO2 + H2O (R03508, EC 4.1.1.48). Catalysed by indole-3-glycerol phosphate synthase: AAY81_02010.
5) Indoleglycerol phosphate => L-Tryptophan. L-Serine + Indoleglycerol phosphate <=> L-Tryptophan + D-Glyceraldehyde 3-phosphate + H2O (R02722, EC 4.2.1.20). Catalysed by tryptophan synthase alpha chain: AAY81_02025; tryptophan synthase beta chain: AAY81_02020.

Threonine biosynthesis, aspartate => homoserine => threonine (module M00018, complete in this genome):
1) L-Aspartate => 4-Phospho-L-aspartate. Reaction R00480 (AAY81_02325), as in step 1 of module M00527.
2) 4-Phospho-L-aspartate => L-Aspartate 4-semialdehyde. Reaction R02291 (AAY81_02330), as in step 2 of module M00527.
3) L-Aspartate 4-semialdehyde => L-Homoserine. L-Homoserine + NAD+ <=> L-Aspartate 4-semialdehyde + NADH + H+ (R01773, EC 1.1.1.3). Catalysed by homoserine dehydrogenase: AAY81_08760. Alternatively: L-Homoserine + NADP+ <=> L-Aspartate 4-semialdehyde + NADPH + H+ (R01775, EC 1.1.1.3). Catalysed by homoserine dehydrogenase: AAY81_08760.
4) L-Homoserine => O-Phospho-L-homoserine. ATP + L-Homoserine <=> ADP + O-Phospho-L-homoserine (R01771, EC 2.7.1.39). Catalysed by phosphoserine / homoserine phosphotransferase: AAY81_02105.
5) O-Phospho-L-homoserine => L-Threonine. O-Phospho-L-homoserine + H2O <=> L-Threonine + Orthophosphate (R01466, EC 4.2.3.1). Catalysed by threonine synthase: AAY81_01025.

Ornithine biosynthesis, glutamate => ornithine (module M00028, complete in this genome):
1) L-Glutamate => N-Acetyl-L-glutamate. Acetyl-CoA + L-Glutamate <=> CoA + N-Acetyl-L-glutamate (R00259, EC 2.3.1.1). Catalysed by glutamate N-acetyltransferase / amino-acid N-acetyltransferase: AAY81_01850.
2) N-Acetyl-L-glutamate => N-Acetyl-L-glutamate 5-phosphate. ATP + N-Acetyl-L-glutamate <=> ADP + N-Acetyl-L-glutamate 5-phosphate (R02649, EC 2.7.2.8). Catalysed by acetylglutamate kinase: AAY81_01855.
3) N-Acetyl-L-glutamate 5-phosphate => N-Acetyl-L-glutamate 5-semialdehyde. N-Acetyl-L-glutamate 5-semialdehyde + Orthophosphate + NADP+ <=> N-Acetyl-L-glutamate 5-phosphate + NADPH + H+ (R03443, EC 1.2.1.38). Catalysed by N-acetyl-gamma-glutamyl-phosphate reductase: AAY81_01845.
4) N-Acetyl-L-glutamate 5-semialdehyde => N-Acetylornithine. N-Acetylornithine + 2-Oxoglutarate <=> N-Acetyl-L-glutamate 5-semialdehyde + L-Glutamate (R02283, EC 2.6.1.11). Catalysed by acetylornithine/N-succinyldiaminopimelate aminotransferase: AAY81_01860.
5) N-Acetylornithine => L-Ornithine. N-Acetylornithine + L-Glutamate <=> L-Ornithine + N-Acetyl-L-glutamate (R02282, EC 2.3.1.35). Catalysed by glutamate N-acetyltransferase / amino-acid N-acetyltransferase: AAY81_01850.

Pentose phosphate pathway, non-oxidative phase, fructose-6P => ribose-5P (module M00007, complete in this genome):
1) D-Fructose 6-phosphate + D-Glyceraldehyde 3-phosphate <=> D-Erythrose 4-phosphate + D-Xylulose 5-phosphate (R01067, EC 2.2.1.1). Catalysed by transketolase: AAY81_04145, AAY81_04150.
2) D-Erythrose 4-phosphate + D-Fructose 6-phosphate <=> Sedoheptulose 7-phosphate + D-Glyceraldehyde 3-phosphate. Sedoheptulose 7-phosphate + D-Glyceraldehyde 3-phosphate <=> D-Erythrose 4-phosphate + D-Fructose 6-phosphate (R08575, EC 2.2.1.2). Catalysed by transaldolase: AAY81_06850.
3) Sedoheptulose 7-phosphate + D-Glyceraldehyde 3-phosphate <=> D-Ribose 5-phosphate + D-Xylulose 5-phosphate (R01641, EC 2.2.1.1). Catalysed by transketolase: AAY81_04145, AAY81_04150.
4) D-Xylulose 5-phosphate <=> D-Ribulose 5-phosphate. D-Ribulose 5-phosphate <=> D-Xylulose 5-phosphate (R01529, EC 5.1.3.1). Catalysed by ribulose-phosphate 3-epimerase: AAY81_05395.
5) D-Ribulose 5-phosphate <=> D-Ribose 5-phosphate. D-Ribose 5-phosphate <=> D-Ribulose 5-phosphate (R01056, EC 5.3.1.6). Catalysed by ribose 5-phosphate isomerase B: AAY81_08190.

Serine biosynthesis, glycerate-3P => serine (module M00020, complete in this genome):
1) 3-Phospho-D-glycerate <=> 3-Phosphonooxypyruvate. 3-Phospho-D-glycerate + NAD+ <=> 3-Phosphonooxypyruvate + NADH + H+ (R01513, EC 1.1.1.95). Catalysed by D-3-phosphoglycerate dehydrogenase / 2-oxoglutarate reductase: AAY81_03875.
2) 3-Phosphonooxypyruvate <=> O-Phospho-L-serine. O-Phospho-L-serine + 2-Oxoglutarate <=> 3-Phosphonooxypyruvate + L-Glutamate (R04173, EC 2.6.1.52). Catalysed by phosphoserine aminotransferase: AAY81_06645.
3) O-Phospho-L-serine => L-Serine. O-Phospho-L-serine + H2O <=> L-Serine + Orthophosphate (R00582, EC 3.1.3.3). Catalysed by phosphoserine / homoserine phosphotransferase: AAY81_02105.

Citrate cycle, first carbon oxidation, oxaloacetate => 2-oxoglutarate (module M00010, complete in this genome):
1) Oxaloacetate + Acetyl-CoA => Citrate. Citrate + CoA <=> Acetyl-CoA + H2O + Oxaloacetate (R00351, EC 2.3.3.1). Catalysed by citrate synthase: AAY81_07510.
2) Citrate => Isocitrate. Citrate <=> cis-Aconitate + H2O (R01325, EC 4.2.1.3). Catalysed by aconitate hydratase: acnA (AAY81_01940). Then: Isocitrate <=> cis-Aconitate + H2O (R01900, EC 4.2.1.3). Catalysed by aconitate hydratase: acnA. Alternatively: Citrate <=> Isocitrate (R01324, EC 4.2.1.3). Catalysed by aconitate hydratase: acnA.
3) Isocitrate => 2-Oxoglutarate. Isocitrate + NAD+ <=> 2-Oxoglutarate + CO2 + NADH + H+ (R00709, EC 1.1.1.41). Catalysed by isocitrate dehydrogenase (NAD+): AAY81_01935.

Proline biosynthesis, glutamate => proline (module M00015, complete in this genome):
1) L-Glutamate => L-Glutamyl 5-phosphate. ATP + L-Glutamate <=> ADP + L-Glutamyl 5-phosphate (R00239, EC 2.7.2.11). Catalysed by glutamate 5-kinase: AAY81_06575.
2) L-Glutamyl 5-phosphate => L-Glutamate 5-semialdehyde. L-Glutamate 5-semialdehyde + Orthophosphate + NADP+ <=> L-Glutamyl 5-phosphate + NADPH + H+ (R03313, EC 1.2.1.41). Catalysed by glutamate-5-semialdehyde dehydrogenase: proA (AAY81_06570).
3) L-Glutamate 5-semialdehyde => (S)-1-Pyrroline-5-carboxylate. L-Glutamate 5-semialdehyde <=> (S)-1-Pyrroline-5-carboxylate + H2O (R03314). Non-enzymatic.
4) (S)-1-Pyrroline-5-carboxylate => L-Proline. L-Proline + NADP+ <=> (S)-1-Pyrroline-5-carboxylate + NADPH + H+ (R01251, EC 1.5.1.2). Catalysed by pyrroline-5-carboxylate reductase: AAY81_03760.

Arginine biosynthesis, ornithine => arginine (module M00844, complete in this genome):
1) Carbamoyl phosphate + L-Ornithine => L-Citrulline. Carbamoyl phosphate + L-Ornithine <=> Orthophosphate + L-Citrulline (R01398, EC 2.1.3.3). Catalysed by ornithine carbamoyltransferase: AAY81_05265.
2) L-Citrulline + L-Aspartate => N-(L-Arginino)succinate. ATP + L-Citrulline + L-Aspartate <=> AMP + Diphosphate + N-(L-Arginino)succinate (R01954, EC 6.3.4.5). Catalysed by argininosuccinate synthase: AAY81_01870.
3) N-(L-Arginino)succinate => L-Arginine + Fumarate. N-(L-Arginino)succinate <=> Fumarate + L-Arginine (R01086, EC 4.3.2.1). Catalysed by argininosuccinate lyase: AAY81_01875.

Cysteine biosynthesis, serine => cysteine (module M00021, complete in this genome):
1) L-Serine => O-Acetyl-L-serine. L-Serine + Acetyl-CoA <=> O-Acetyl-L-serine + CoA (R00586, EC 2.3.1.30). Catalysed by serine O-acetyltransferase: AAY81_04750.
2) O-Acetyl-L-serine + Hydrogen sulfide => L-Cysteine. O-Acetyl-L-serine + Hydrogen sulfide <=> L-Cysteine + Acetate (R00897, EC 2.5.1.47). Catalysed by cysteine synthase: AAY81_01465, AAY81_09225, AAY81_09230.

Lysine biosynthesis, succinyl-DAP pathway, aspartate => lysine (module M00016, partly present):
1) L-Aspartate => 4-Phospho-L-aspartate. Reaction R00480 (AAY81_02325), as in step 1 of module M00527.
2) 4-Phospho-L-aspartate => L-Aspartate 4-semialdehyde. Reaction R02291 (AAY81_02330), as in step 2 of module M00527.
3) L-Aspartate 4-semialdehyde => (2S,4S)-4-Hydroxy-2,3,4,5-tetrahydrodipicolinate. Reaction R10147 (AAY81_05810), as in step 3 of module M00527.
4) (2S,4S)-4-Hydroxy-2,3,4,5-tetrahydrodipicolinate => 2,3,4,5-Tetrahydrodipicolinate. Reaction R04198 (AAY81_05815), as in step 4 of module M00527. Alternatively: Reaction R04199 (AAY81_05815), as in step 4 of module M00527.
5) 2,3,4,5-Tetrahydrodipicolinate => N-Succinyl-2-L-amino-6-oxoheptanedioate. Reaction R04365. No gene is listed for this step.
6) N-Succinyl-2-L-amino-6-oxoheptanedioate => N-Succinyl-LL-2,6-diaminoheptanedioate. N-Succinyl-LL-2,6-diaminoheptanedioate + 2-Oxoglutarate <=> N-Succinyl-2-L-amino-6-oxoheptanedioate + L-Glutamate (R04475, EC 2.6.1.17). Catalysed by acetylornithine/N-succinyldiaminopimelate aminotransferase: AAY81_01860.
7) N-Succinyl-LL-2,6-diaminoheptanedioate => LL-2,6-Diaminoheptanedioate. N-Succinyl-LL-2,6-diaminoheptanedioate + H2O <=> Succinate + LL-2,6-Diaminoheptanedioate (R02734, EC 3.5.1.18). Catalysed by succinyl-diaminopimelate desuccinylase: AAY81_08785.
8) LL-2,6-Diaminoheptanedioate => meso-2,6-Diaminoheptanedioate. Reaction R02735 (AAY81_05735), as in step 6 of module M00527.
9) meso-2,6-Diaminoheptanedioate => L-Lysine. Reaction R00451 (AAY81_08765), as in step 7 of module M00527.

Methionine biosynthesis, aspartate => homoserine => methionine (module M00017, partly present):
1) L-Aspartate => 4-Phospho-L-aspartate. Reaction R00480 (AAY81_02325), as in step 1 of module M00527.
2) 4-Phospho-L-aspartate => L-Aspartate 4-semialdehyde. Reaction R02291 (AAY81_02330), as in step 2 of module M00527.
3) L-Aspartate 4-semialdehyde => L-Homoserine. Reaction R01773 (AAY81_08760), as in step 3 of module M00018. Alternatively: Reaction R01775 (AAY81_08760), as in step 3 of module M00018.
4) L-Homoserine => O-Succinyl-L-homoserine. Succinyl-CoA + L-Homoserine <=> CoA + O-Succinyl-L-homoserine (R01777, EC 2.3.1.46). Catalysed by homoserine O-succinyltransferase/O-acetyltransferase: AAY81_03060.
5) O-Succinyl-L-homoserine => L-Cystathionine. Reaction R03260. No gene is listed for this step.
6) From the product of step 3: L-Homoserine => O-Phospho-L-homoserine. Reaction R01771 (AAY81_02105), as in step 4 of module M00018.
7) O-Phospho-L-homoserine => L-Cystathionine. Reaction R13363. No gene is listed for this step.
8) L-Cystathionine => L-Homocysteine. L-Cystathionine + H2O <=> L-Homocysteine + Ammonia + Pyruvate (R01286, EC 4.4.1.13). Catalysed by cysteine-S-conjugate beta-lyase: AAY81_09235; cysteine-S-conjugate beta-lyase: AAY81_07395.
9) L-Homocysteine => L-Methionine. 5-Methyltetrahydrofolate + L-Homocysteine <=> Tetrahydrofolate + L-Methionine (R00946, EC 2.1.1.13). Catalysed by 5-methyltetrahydrofolate--homocysteine methyltransferase: AAY81_02930.

Histidine biosynthesis, PRPP => histidine (module M00026, partly present):
1) 5-Phospho-alpha-D-ribose 1-diphosphate => 1-(5-Phospho-D-ribosyl)-ATP. 1-(5-Phospho-D-ribosyl)-ATP + Diphosphate <=> ATP + 5-Phospho-alpha-D-ribose 1-diphosphate (R01071, EC 2.4.2.17). Catalysed by ATP phosphoribosyltransferase: AAY81_01765.
2) 1-(5-Phospho-D-ribosyl)-ATP => Phosphoribosyl-AMP. 1-(5-Phospho-D-ribosyl)-ATP + H2O <=> Phosphoribosyl-AMP + Diphosphate (R04035, EC 3.6.1.31). Catalysed by phosphoribosyl-ATP pyrophosphohydrolase: AAY81_02215.
3) Phosphoribosyl-AMP => 5-(5-Phospho-D-ribosylaminoformimino)-1-(5-phosphoribosyl)-imidazole-4-carboxamide. Phosphoribosyl-AMP + H2O <=> 5-(5-Phospho-D-ribosylaminoformimino)-1-(5-phosphoribosyl)-imidazole-4-carboxamide (R04037, EC 3.5.4.19). Catalysed by phosphoribosyl-AMP cyclohydrolase: AAY81_01810.
4) 5-(5-Phospho-D-ribosylaminoformimino)-1-(5-phosphoribosyl)-imidazole-4-carboxamide <=> N-(5'-Phospho-D-1'-ribulosylformimino)-5-amino-1-(5''-phospho-D-ribosyl)-4-imidazolecarboxamide (R04640, EC 5.3.1.16). Catalysed by phosphoribosylformimino-5-aminoimidazole carboxamide ribotide isomerase: AAY81_01790.
5) N-(5'-Phospho-D-1'-ribulosylformimino)-5-amino-1-(5''-phospho-D-ribosyl)-4-imidazolecarboxamide => D-erythro-1-(Imidazol-4-yl)glycerol 3-phosphate. N-(5'-Phospho-D-1'-ribulosylformimino)-5-amino-1-(5''-phospho-D-ribosyl)-4-imidazolecarboxamide + L-Glutamine <=> D-erythro-1-(Imidazol-4-yl)glycerol 3-phosphate + 1-(5'-Phosphoribosyl)-5-amino-4-imidazolecarboxamide + L-Glutamate (R04558, EC 4.3.2.10). Catalysed by imidazole glycerol-phosphate synthase subunit HisF: AAY81_01795; imidazole glycerol-phosphate synthase subunit HisH: AAY81_01785.
6) D-erythro-1-(Imidazol-4-yl)glycerol 3-phosphate => 3-(Imidazol-4-yl)-2-oxopropyl phosphate. D-erythro-1-(Imidazol-4-yl)glycerol 3-phosphate <=> 3-(Imidazol-4-yl)-2-oxopropyl phosphate + H2O (R03457, EC 4.2.1.19). Catalysed by imidazoleglycerol-phosphate dehydratase: AAY81_01780.
7) 3-(Imidazol-4-yl)-2-oxopropyl phosphate => L-Histidinol phosphate. L-Histidinol phosphate + 2-Oxoglutarate <=> 3-(Imidazol-4-yl)-2-oxopropyl phosphate + L-Glutamate (R03243, EC 2.6.1.9). Catalysed by histidinol-phosphate aminotransferase: AAY81_01775.
8) L-Histidinol phosphate => L-Histidinol. Reaction R03013. No gene is listed for this step.
9) L-Histidinol => L-Histidinal. Reaction R03012. No gene is listed for this step.
10) L-Histidinal => L-Histidine. Reaction R01163. No gene is listed for this step.

Shikimate pathway, phosphoenolpyruvate + erythrose-4P => chorismate (module M00022, partly present):
1) Phosphoenolpyruvate + D-Erythrose 4-phosphate => 2-Dehydro-3-deoxy-D-arabino-heptonate 7-phosphate. Reaction R01826. No gene is listed for this step.
2) 2-Dehydro-3-deoxy-D-arabino-heptonate 7-phosphate => 3-Dehydroquinate. 2-Dehydro-3-deoxy-D-arabino-heptonate 7-phosphate <=> 3-Dehydroquinate + Orthophosphate (R03083, EC 4.2.3.4). Catalysed by 3-dehydroquinate synthase: AAY81_03660.
3) 3-Dehydroquinate => 3-Dehydroshikimate. 3-Dehydroquinate <=> 3-Dehydroshikimate + H2O (R03084, EC 4.2.1.10). Catalysed by 3-dehydroquinate dehydratase I: AAY81_01205.
4) 3-Dehydroshikimate => Shikimate. Reaction R02413. No gene is listed for this step.
5) Shikimate => Shikimate 3-phosphate. ATP + Shikimate <=> ADP + Shikimate 3-phosphate (R02412, EC 2.7.1.71). Catalysed by shikimate kinase: AAY81_00575, AAY81_03655, AAY81_08115.
6) Shikimate 3-phosphate => 5-O-(1-Carboxyvinyl)-3-phosphoshikimate. Phosphoenolpyruvate + Shikimate 3-phosphate <=> Orthophosphate + 5-O-(1-Carboxyvinyl)-3-phosphoshikimate (R03460, EC 2.5.1.19). Catalysed by 3-phosphoshikimate 1-carboxyvinyltransferase: AAY81_05350.
7) 5-O-(1-Carboxyvinyl)-3-phosphoshikimate => Chorismate. 5-O-(1-Carboxyvinyl)-3-phosphoshikimate <=> Chorismate + Orthophosphate (R01714, EC 4.2.3.5). Catalysed by chorismate synthase: AAY81_03650.

Glycolysis, core module involving three-carbon compounds (module M00002, partly present):
1) Glycerone phosphate <=> D-Glyceraldehyde 3-phosphate. D-Glyceraldehyde 3-phosphate <=> Glycerone phosphate (R01015, EC 5.3.1.1). Catalysed by triosephosphate isomerase (TIM): tpiA (AAY81_05520).
2) D-Glyceraldehyde 3-phosphate <=> 3-Phospho-D-glyceroyl phosphate. D-Glyceraldehyde 3-phosphate + Orthophosphate + NAD+ <=> 3-Phospho-D-glyceroyl phosphate + NADH + H+ (R01061, EC 1.2.1.12). Catalysed by glyceraldehyde 3-phosphate dehydrogenase (phosphorylating): AAY81_05510.
3) 3-Phospho-D-glyceroyl phosphate <=> 3-Phospho-D-glycerate. ATP + 3-Phospho-D-glycerate <=> ADP + 3-Phospho-D-glyceroyl phosphate (R01512, EC 2.7.2.3). Catalysed by phosphoglycerate kinase: pgk (AAY81_05515).
4) 3-Phospho-D-glycerate <=> 2-Phospho-D-glycerate. 2-Phospho-D-glycerate <=> 3-Phospho-D-glycerate (R01518, EC 5.4.2.12). Catalysed by 2,3-bisphosphoglycerate-independent phosphoglycerate mutase: AAY81_05525.
5) 2-Phospho-D-glycerate <=> Phosphoenolpyruvate. 2-Phospho-D-glycerate <=> Phosphoenolpyruvate + H2O (R00658, EC 4.2.1.11). Catalysed by enolase 1/2/3: eno (AAY81_07710).
6) Phosphoenolpyruvate => Pyruvate. Reaction R00200. No gene is listed for this step.

Phenylalanine biosynthesis, chorismate => phenylpyruvate => phenylalanine (module M00024, partly present):
1) Chorismate <=> Prephenate (R01715, EC 5.4.99.5). Catalysed by chorismate mutase: AAY81_03535; chorismate mutase / prephenate dehydratase: AAY81_04825.
2) Prephenate => Phenylpyruvate. Prephenate <=> Phenylpyruvate + H2O + CO2 (R01373, EC 4.2.1.51). Catalysed by chorismate mutase / prephenate dehydratase: AAY81_04825.
3) Phenylpyruvate => L-Phenylalanine. L-Phenylalanine + 2-Oxoglutarate <=> Phenylpyruvate + L-Glutamate (R00694, EC 2.6.1.1, 2.6.1.9). Catalysed by histidinol-phosphate aminotransferase: AAY81_01775; aspartate aminotransferase: AAY81_01440.

Tyrosine biosynthesis, chorismate => HPP => tyrosine (module M00025, partly present):
1) Chorismate => Prephenate. Reaction R01715 (AAY81_03535, AAY81_04825), as in step 1 of module M00024.
2) Prephenate => 3-(4-Hydroxyphenyl)pyruvate. Prephenate + NAD+ <=> 3-(4-Hydroxyphenyl)pyruvate + CO2 + NADH + H+ (R01728, EC 1.3.1.12). Catalysed by prephenate dehydrogenase: AAY81_05345.
3) 3-(4-Hydroxyphenyl)pyruvate => L-Tyrosine. L-Tyrosine + 2-Oxoglutarate <=> 3-(4-Hydroxyphenyl)pyruvate + L-Glutamate (R00734, EC 2.6.1.1, 2.6.1.9). Catalysed by histidinol-phosphate aminotransferase: AAY81_01775; aspartate aminotransferase: AAY81_01440.

Cysteine biosynthesis, methionine => cysteine (module M00609, partly present):
1) L-Methionine => S-Adenosyl-L-methionine. Orthophosphate + Diphosphate + S-Adenosyl-L-methionine <=> ATP + L-Methionine + H2O (R00177, EC 2.5.1.6). Catalysed by S-adenosylmethionine synthetase: AAY81_05170.
2) S-Adenosyl-L-methionine => S-Adenosyl-L-homocysteine. Reaction R10404. No gene is listed for this step.
3) S-Adenosyl-L-homocysteine => S-Ribosyl-L-homocysteine. S-Adenosyl-L-homocysteine + H2O <=> S-Ribosyl-L-homocysteine + Adenine (R00194, EC 3.2.2.9). Catalysed by adenosylhomocysteine nucleosidase: AAY81_04770.
4) S-Ribosyl-L-homocysteine => L-Homocysteine. S-Ribosyl-L-homocysteine <=> (S)-4,5-Dihydroxypentane-2,3-dione + L-Homocysteine (R01291, EC 4.4.1.21). Catalysed by S-ribosylhomocysteine lyase: AAY81_03150.
5) L-Homocysteine => L-Cystathionine. Reaction R10305. No gene is listed for this step.
6) L-Cystathionine => L-Cysteine. Reaction R01001. No gene is listed for this step.

Further reactions:
- Pyruvate => (S)-2-Acetolactate. (S)-2-Acetolactate + CO2 <=> 2 Pyruvate (R00226, EC 2.2.1.6). Catalysed by acetolactate synthase I/II/III large subunit: AAY81_04585; acetolactate synthase I/III small subunit: AAY81_04590.
- 3-Methyl-2-oxobutanoic acid <=> L-Valine. L-Valine + 2-Oxoglutarate <=> 3-Methyl-2-oxobutanoic acid + L-Glutamate (R01214, EC 2.6.1.42). Catalysed by branched-chain amino acid aminotransferase: AAY81_07585.
- 2-Oxobutanoate => (S)-2-Aceto-2-hydroxybutanoate. Pyruvate + 2-Oxobutanoate <=> (S)-2-Aceto-2-hydroxybutanoate + CO2 (R08648, EC 2.2.1.6). Catalysed by acetolactate synthase I/II/III large subunit: AAY81_04585; acetolactate synthase I/III small subunit: AAY81_04590.
- (S)-3-Methyl-2-oxopentanoic acid <=> L-Isoleucine. L-Isoleucine + 2-Oxoglutarate <=> (S)-3-Methyl-2-oxopentanoic acid + L-Glutamate (R02199, EC 2.6.1.42). Catalysed by branched-chain amino acid aminotransferase: AAY81_07585.
- D-Fructose 1,6-bisphosphate <=> D-Glyceraldehyde 3-phosphate. D-Fructose 1,6-bisphosphate <=> Glycerone phosphate + D-Glyceraldehyde 3-phosphate (R01068, EC 4.1.2.13). Catalysed by fructose-bisphosphate aldolase / 6-deoxy-5-ketofructose 1-phosphate synthase: AAY81_07945.
- L-Arogenate => L-Phenylalanine. L-Arogenate <=> L-Phenylalanine + H2O + CO2 (R00691, EC 4.2.1.51). Catalysed by chorismate mutase / prephenate dehydratase: AAY81_04825.
- D-Ribose 5-phosphate => 5-Phospho-alpha-D-ribose 1-diphosphate. ATP + D-Ribose 5-phosphate <=> AMP + 5-Phospho-alpha-D-ribose 1-diphosphate (R01049, EC 2.7.6.1). Catalysed by ribose-phosphate pyrophosphokinase: AAY81_02285.
- 3-Methyl-2-oxobutanoic acid => alpha-Isopropylmalate. alpha-Isopropylmalate + CoA <=> Acetyl-CoA + 3-Methyl-2-oxobutanoic acid + H2O (R01213, EC 2.3.3.13). Catalysed by 2-isopropylmalate synthase: AAY81_00720, AAY81_04595.
- L-Aspartate <=> Oxaloacetate. L-Aspartate + 2-Oxoglutarate <=> Oxaloacetate + L-Glutamate (R00355, EC 2.6.1.1). Catalysed by aspartate aminotransferase: AAY81_01440.
- L-Aspartate => L-Asparagine. ATP + L-Aspartate + L-Glutamine + H2O <=> AMP + Diphosphate + L-Asparagine + L-Glutamate (R00578, EC 6.3.5.4). Catalysed by asparagine synthase (glutamine-hydrolysing): AAY81_07825.
- L-Glutamate => L-Glutamine. ATP + L-Glutamate + Ammonia <=> ADP + Orthophosphate + L-Glutamine (R00253, EC 6.3.1.2). Catalysed by glutamine synthetase: AAY81_04530, AAY81_08670.
- L-Glutamine => L-Glutamate. 2 L-Glutamate + NADP+ <=> L-Glutamine + 2-Oxoglutarate + NADPH + H+ (R00114, EC 1.4.1.13). Catalysed by glutamate synthase (NADPH) large chain: AAY81_07675; glutamate synthase (NADPH) small chain: AAY81_07670.
- Glycine <=> L-Serine. 5,10-Methylenetetrahydrofolate + Glycine + H2O <=> Tetrahydrofolate + L-Serine (R00945, EC 2.1.2.1). Catalysed by glycine hydroxymethyltransferase: glyA (AAY81_08185).
- 2-Oxoglutarate <=> L-Glutamate. L-Alanine + 2-Oxoglutarate <=> Pyruvate + L-Glutamate (R00258, EC 2.6.1.2). Catalysed by alanine-synthesizing transaminase: AAY81_07460.
- (S)-1-Pyrroline-5-carboxylate => L-Proline. L-Proline + NAD+ <=> (S)-1-Pyrroline-5-carboxylate + NADH + H+ (R01248, EC 1.5.1.2). Catalysed by pyrroline-5-carboxylate reductase: AAY81_03760.
- O-Phospho-L-serine => L-Cysteine. O-Phospho-L-serine + Hydrogen sulfide <=> L-Cysteine + Orthophosphate (R07274, EC 2.5.1.47). Catalysed by cysteine synthase: AAY81_01465, AAY81_09225, AAY81_09230.
- L-Leucine <=> 4-Methyl-2-oxopentanoate. L-Leucine + 2-Oxoglutarate <=> 4-Methyl-2-oxopentanoate + L-Glutamate (R01090, EC 2.6.1.42). Catalysed by branched-chain amino acid aminotransferase: AAY81_07585.

Modules complete in this genome:
- Lysine biosynthesis, DAP aminotransferase pathway, aspartate => lysine (M00527)
- Serine biosynthesis, glycerate-3P => serine (M00020)
- Cysteine biosynthesis, serine => cysteine (M00021)
- Tryptophan biosynthesis, chorismate => tryptophan (M00023)
- Ornithine biosynthesis, glutamate => ornithine (M00028)
- Citrate cycle, first carbon oxidation, oxaloacetate => 2-oxoglutarate (M00010)
- PRPP biosynthesis, ribose-5P => PRPP (M00005)
- Pentose phosphate pathway, non-oxidative phase, fructose-6P => ribose-5P (M00007)
- Proline biosynthesis, glutamate => proline (M00015)
- Threonine biosynthesis, aspartate => homoserine => threonine (M00018)
- Arginine biosynthesis, ornithine => arginine (M00844)
